KBase model GCF_001548075.1: Glycerophospholipid metabolism
Organism: Rhodovulum sulfidophilum
98 reactions and 18 genes.
The model file names no subsystems; reactions are grouped by the subsystem or pathway that their identifiers have in BiGG, VMH, KEGG or MetaCyc, so a group may be only a fragment of its pathway.

reaction | equation | compartment | EC | gene rule | PMID
rxn08807_c0: Lysophospholipase L1 (2-acylglycerophosphoethanolamine, n-C16:1) (periplasm) | H2O + 1-Acyl-sn-glycero-3-phosphoethanolamine hexadec-9-enoyl <=> H+ + Glycerophosphoethanolamine + hexadecenoate | cytosol | 3.1.1.5 | NHU_RS18455 or NHU_RS02715 | -
rxn08838_c0: Lysophospholipase L2 (2-acylglycerophosphoethanolamine, n-C12:0) | H2O + 2-Acyl-sn-glycero-3-phosphoethanolamine dodecanoyl <=> H+ + Glycerophosphoethanolamine + ddca | cytosol | 3.1.1.5 | NHU_RS18455 or NHU_RS02715 | -
rxn08809_c0: Lysophospholipase L1 (2-acylglycerophosphoethanolamine, n-C18:1) (periplasm) | H2O + L-2-Lysophosphatidylethanolamine <=> H+ + Glycerophosphoethanolamine + octadecenoate | cytosol | 3.1.1.5 | NHU_RS18455 or NHU_RS02715 | -
rxn08841_c0: Lysophospholipase L2 (2-acylglycerophosphoethanolamine, n-C16:0) | H2O + 2-Acyl-sn-glycero-3-phosphoethanolamine (n-C16:0) <=> H+ + Palmitate + Glycerophosphoethanolamine | cytosol | 3.1.1.5 | NHU_RS18455 or NHU_RS02715 | -
rxn08799_c0: Lysophospholipase L1 (2-acylglycerophosphotidate, n-C16:0) (periplasm) | H2O + 1-hexadecanoyl-sn-glycerol 3-phosphate <=> 2 H+ + Glycerol-3-phosphate + Palmitate | cytosol | 3.1.1.5 | NHU_RS18455 or NHU_RS02715 | -
rxn08817_c0: Lysophospholipase L2 (2-acylglycerophosphotidate, n-C12:0) | H2O + 2-dodecanoyl-sn-glycerol 3-phosphate <=> 2 H+ + Glycerol-3-phosphate + ddca | cytosol | 3.1.1.5 | NHU_RS18455 or NHU_RS02715 | -
rxn08796_c0: Lysophospholipase L1 (2-acylglycerophosphotidate, n-C12:0) (periplasm) | H2O + 1-dodecanoyl-sn-glycerol 3-phosphate <=> H+ + Glycerol-3-phosphate + ddca | cytosol | 3.1.1.5 | NHU_RS18455 or NHU_RS02715 | -
rxn08823_c0: Lysophospholipase L2 (2-acylglycerophosphotidate, n-C18:1) | H2O + 2-octadec-11-enoyl-sn-glycerol 3-phosphate <=> 2 H+ + Glycerol-3-phosphate + octadecenoate | cytosol | 3.1.1.5 | NHU_RS18455 or NHU_RS02715 | -
rxn08802_c0: Lysophospholipase L1 (2-acylglycerophosphotidate, n-C18:1) (periplasm) | H2O + 1-octadec-11-enoyl-sn-glycerol 3-phosphate <=> 2 H+ + Glycerol-3-phosphate + octadecenoate | cytosol | 3.1.1.5 | NHU_RS18455 or NHU_RS02715 | -
rxn00612_c0: sn-Glycerol-3-phosphate:NADP+ 2-oxidoreductase | NADP + Glycerol-3-phosphate <=> NADPH + H+ + Glycerone-phosphate | cytosol | 1.1.1.94 | NHU_RS17060 and NHU_RS19305 | -
rxn00611_c0: sn-Glycerol-3-phosphate:NAD+ 2-oxidoreductase | NAD + Glycerol-3-phosphate <=> NADH + H+ + Glycerone-phosphate | cytosol | 1.1.1.8, 1.1.1.94 | NHU_RS17060 and NHU_RS19305 | -
rxn00616_c0: sn-Glycerol-3-phosphate:(acceptor) 2-oxidoreductase | FAD + H+ + Glycerol-3-phosphate <=> Glycerone-phosphate + FADH2 | cytosol | 1.1.5.3, 1.1.99.5 | NHU_RS13625 | -
rxn08551_c0: glycerol-3-phosphate acyltransferase (C18:0) | H+ + Glycerol-3-phosphate + Octadecanoyl-ACP => ACP + 1-octadecanoyl-sn-glycerol 3-phosphate | cytosol | 2.3.1.15 | NHU_RS06735 and NHU_RS13425 | -
rxn08801_c0: Lysophospholipase L1 (2-acylglycerophosphotidate, n-C18:0) (periplasm) | H2O + 1-octadecanoyl-sn-glycerol 3-phosphate <=> H+ + Glycerol-3-phosphate + ocdca | cytosol | 3.1.1.5 | NHU_RS18455 or NHU_RS02715 | -
rxn09111_c0: Phosphatidylglycerol synthase (n-C16:0) | Glycerol-3-phosphate + CDP-1,2-dihexadecanoylglycerol <=> CMP + Phosphatidylglycerophosphate dihexadecanoyl | cytosol | 2.7.8.5 | NHU_RS16780 | -
rxn09104_c0: phosphatidylglycerol phosphate phosphatase (n-C16:0) | H2O + Phosphatidylglycerophosphate dihexadecanoyl => Phosphate + H+ + Phosphatidylglycerol dihexadecanoyl | cytosol | 3.1.3.27 | NHU_RS10005 | -
rxn09114_c0: Phosphatidylglycerol synthase (n-C18:1) | Glycerol-3-phosphate + CDP-1,2-dioctadec-11-enoylglycerol <=> CMP + Phosphatidylglycerophosphate dioctadec-11-enoyl | cytosol | 2.7.8.5 | NHU_RS16780 | -
rxn09107_c0: phosphatidylglycerol phosphate phosphatase (n-C18:1) | H2O + Phosphatidylglycerophosphate dioctadec-11-enoyl => Phosphate + H+ + Phosphatidylglycerol dioctadec-11-enoyl | cytosol | 3.1.3.27 | NHU_RS10005 | -
rxn08822_c0: Lysophospholipase L2 (2-acylglycerophosphotidate, n-C18:0) | H2O + 2-octadecanoyl-sn-glycerol 3-phosphate <=> 2 H+ + Glycerol-3-phosphate + ocdca | cytosol | 3.1.1.5 | NHU_RS18455 or NHU_RS02715 | -
rxn08821_c0: Lysophospholipase L2 (2-acylglycerophosphotidate, n-C16:1) | H2O + 2-hexadec-9-enoyl-sn-glycerol 3-phosphate <=> 2 H+ + Glycerol-3-phosphate + hexadecenoate | cytosol | 3.1.1.5 | NHU_RS18455 or NHU_RS02715 | -
rxn08546_c0: glycerol-3-phosphate acyltransferase (C12:0) | Glycerol-3-phosphate + Dodecanoyl-ACP => ACP + 1-dodecanoyl-sn-glycerol 3-phosphate | cytosol | 2.3.1.15 | NHU_RS06735 and NHU_RS13425 | -
rxn08083_c0: 1-tetradecanoyl-sn-glycerol 3-phosphate O-acyltransferase (n-C12:0) | H+ + Dodecanoyl-ACP + 1-dodecanoyl-sn-glycerol 3-phosphate => ACP + 1,2-didodecanoyl-sn-glycerol 3-phosphate | cytosol | 2.3.1.51 | NHU_RS11860 | -
rxn08306_c0: CDP-diacylglycerol synthetase (n-C12:0) | CTP + 1,2-didodecanoyl-sn-glycerol 3-phosphate <=> PPi + H+ + CDP-1,2-didodecanoylglycerol | cytosol | 2.7.7.41 | NHU_RS09785 | -
rxn09205_c0: Phosphatidylserine syntase (n-C12:0) | L-Serine + CDP-1,2-didodecanoylglycerol => CMP + 2 H+ + phosphatidylserine didodecanoyl | cytosol | 2.7.8.8 | NHU_RS03250 | -
rxn09197_c0: Phosphatidylserine decarboxylase (n-C12:0) | 2 H+ + phosphatidylserine didodecanoyl <=> CO2 + phosphatidylethanolamine didodecanoyl | cytosol | 4.1.1.65 | NHU_RS03245 | -
rxn09108_c0: Phosphatidylglycerol synthase (n-C12:0) | Glycerol-3-phosphate + CDP-1,2-didodecanoylglycerol <=> CMP + Phosphatidylglycerophosphate didodecanoyl | cytosol | 2.7.8.5 | NHU_RS16780 | -
rxn09101_c0: phosphatidylglycerol phosphate phosphatase (n-C14:0) | H2O + Phosphatidylglycerophosphate didodecanoyl => Phosphate + H+ + Phosphatidylglycerol didodecanoyl | cytosol | 3.1.3.27 | NHU_RS10005 | -
rxn09113_c0: Phosphatidylglycerol synthase (n-C18:0) | Glycerol-3-phosphate + CDP-1,2-dioctadecanoylglycerol <=> CMP + Phosphatidylglycerophosphate dioctadecanoyl | cytosol | 2.7.8.5 | NHU_RS16780 | -
rxn09106_c0: phosphatidylglycerol phosphate phosphatase (n-C18:0) | H2O + Phosphatidylglycerophosphate dioctadecanoyl => Phosphate + H+ + Phosphatidylglycerol dioctadecanoyl | cytosol | 3.1.3.27 | NHU_RS10005 | -
rxn08820_c0: Lysophospholipase L2 (2-acylglycerophosphotidate, n-C16:0) | H2O + 2-hexadecanoyl-sn-glycerol 3-phosphate <=> 2 H+ + Glycerol-3-phosphate + Palmitate | cytosol | 3.1.1.5 | NHU_RS18455 or NHU_RS02715 | -
rxn08547_c0: glycerol-3-phosphate acyltransferase (C14:0) | Glycerol-3-phosphate + Myristoyl-ACP => ACP + 1-tetradecanoyl-sn-glycerol 3-phosphate | cytosol | 2.3.1.15 | NHU_RS06735 and NHU_RS13425 | -
rxn08084_c0: 1-tetradecanoyl-sn-glycerol 3-phosphate O-acyltransferase (n-C14:0) | H+ + Myristoyl-ACP + 1-tetradecanoyl-sn-glycerol 3-phosphate => ACP + 1,2-ditetradecanoyl-sn-glycerol 3-phosphate | cytosol | 2.3.1.51 | NHU_RS11860 | -
rxn08307_c0: CDP-diacylglycerol synthetase (n-C14:0) | CTP + 1,2-ditetradecanoyl-sn-glycerol 3-phosphate <=> PPi + H+ + CDP-1,2-ditetradecanoylglycerol | cytosol | 2.7.7.41 | NHU_RS09785 | -
rxn09206_c0: Phosphatidylserine syntase (n-C14:0) | L-Serine + CDP-1,2-ditetradecanoylglycerol => CMP + 2 H+ + phosphatidylserine ditetradecanoyl | cytosol | 2.7.8.8 | NHU_RS03250 | -
rxn09198_c0: Phosphatidylserine decarboxylase (n-C14:0) | 2 H+ + phosphatidylserine ditetradecanoyl <=> CO2 + phosphatidylethanolamine ditetradecanoyl | cytosol | 4.1.1.65 | NHU_RS03245 | -
rxn09109_c0: Phosphatidylglycerol synthase (n-C14:0) | Glycerol-3-phosphate + CDP-1,2-ditetradecanoylglycerol <=> CMP + Phosphatidylglycerophosphate ditetradecanoyl | cytosol | 2.7.8.5 | NHU_RS16780 | -
rxn09102_c0: phosphatidylglycerol phosphate phosphatase (n-C14:0) | H2O + Phosphatidylglycerophosphate ditetradecanoyl => Phosphate + H+ + Phosphatidylglycerol ditetradecanoyl | cytosol | 3.1.3.27 | NHU_RS10005 | -
rxn08797_c0: Lysophospholipase L1 (2-acylglycerophosphotidate, n-C14:0) (periplasm) | H2O + 1-tetradecanoyl-sn-glycerol 3-phosphate <=> H+ + Glycerol-3-phosphate + Myristic acid | cytosol | 3.1.1.5 | NHU_RS18455 or NHU_RS02715 | -
rxn08552_c0: glycerol-3-phosphate acyltransferase (C18:1) | 2 H+ + Glycerol-3-phosphate + Octadecenoyl-ACP => ACP + 1-octadec-11-enoyl-sn-glycerol 3-phosphate | cytosol | 2.3.1.15 | NHU_RS06735 and NHU_RS13425 | -
rxn08089_c0: 1-octadec-7-enoyl-sn-glycerol 3-phosphate O-acyltransferase (n-C18:1) | H+ + Octadecenoyl-ACP + 1-octadec-11-enoyl-sn-glycerol 3-phosphate => ACP + 1,2-dioctadec-11-enoyl-sn-glycerol 3-phosphate | cytosol | 2.3.1.51 | NHU_RS11860 | -
rxn08312_c0: CDP-diacylglycerol synthetase (n-C18:1) | CTP + 1,2-dioctadec-11-enoyl-sn-glycerol 3-phosphate <=> PPi + H+ + CDP-1,2-dioctadec-11-enoylglycerol | cytosol | 2.7.7.41 | NHU_RS09785 | -
rxn09211_c0: Phosphatidylserine syntase (n-C18:1) | L-Serine + CDP-1,2-dioctadec-11-enoylglycerol => CMP + 2 H+ + phosphatidylserine dioctadec-11-enoyl | cytosol | 2.7.8.8 | NHU_RS03250 | -
rxn09203_c0: Phosphatidylserine decarboxylase (n-C18:1) | 2 H+ + phosphatidylserine dioctadec-11-enoyl <=> CO2 + phosphatidylethanolamine dioctadec-11-enoyl | cytosol | 4.1.1.65 | NHU_RS03245 | -
rxn09110_c0: Phosphatidylglycerol synthase (n-C14:1) | Glycerol-3-phosphate + CDP-1,2-ditetradec-7-enoylglycerol <=> CMP + Phosphatidylglycerophosphate ditetradec-7-enoyl | cytosol | 2.7.8.5 | NHU_RS16780 | -
rxn09103_c0: phosphatidylglycerol phosphate phosphatase (n-C14:1) | H2O + Phosphatidylglycerophosphate ditetradec-7-enoyl => Phosphate + H+ + Phosphatidylglycerol ditetradec-7-enoyl | cytosol | 3.1.3.27 | NHU_RS10005 | -
rxn08818_c0: Lysophospholipase L2 (2-acylglycerophosphotidate, n-C14:0) | H2O + 2-tetradecanoyl-sn-glycerol 3-phosphate <=> 2 H+ + Glycerol-3-phosphate + Myristic acid | cytosol | 3.1.1.5 | NHU_RS18455 or NHU_RS02715 | -
rxn08548_c0: glycerol-3-phosphate acyltransferase (C14:1) | 2 H+ + Glycerol-3-phosphate + Tetradecenoyl-ACP => ACP + 1-tetradec-7-enoyl-sn-glycerol 3-phosphate | cytosol | 2.3.1.15 | NHU_RS06735 and NHU_RS13425 | -
rxn08798_c0: Lysophospholipase L1 (2-acylglycerophosphotidate, n-C14:1) (periplasm) | H2O + 1-tetradec-7-enoyl-sn-glycerol 3-phosphate => 2 H+ + Glycerol-3-phosphate + tetradecenoate | cytosol | 3.1.1.5 | NHU_RS18455 or NHU_RS02715 | -
rxn08550_c0: glycerol-3-phosphate acyltransferase (C16:1) | 2 H+ + Glycerol-3-phosphate + Hexadecenoyl-ACP => ACP + 1-hexadec-9-enoyl-sn-glycerol 3-phosphate | cytosol | 2.3.1.15 | NHU_RS06735 and NHU_RS13425 | -
rxn08087_c0: 1-hexadec-7-enoyl-sn-glycerol 3-phosphate O-acyltransferase (n-C16:1) | H+ + Hexadecenoyl-ACP + 1-hexadec-9-enoyl-sn-glycerol 3-phosphate => ACP + 1,2-dihexadec-9-enoyl-sn-glycerol 3-phosphate | cytosol | 2.3.1.51 | NHU_RS11860 | -
rxn08310_c0: CDP-diacylglycerol synthetase (n-C16:1) | CTP + 1,2-dihexadec-9-enoyl-sn-glycerol 3-phosphate <=> PPi + H+ + CDP-1,2-dihexadec-9-enoylglycerol | cytosol | 2.7.7.41 | NHU_RS09785 | -
rxn09209_c0: Phosphatidylserine syntase (n-C16:1) | L-Serine + CDP-1,2-dihexadec-9-enoylglycerol => CMP + 2 H+ + phosphatidylserine dihexadec-9-enoyl | cytosol | 2.7.8.8 | NHU_RS03250 | -
rxn09201_c0: Phosphatidylserine decarboxylase (n-C16:1) | 2 H+ + phosphatidylserine dihexadec-9-enoyl <=> CO2 + phosphatidylethanolamine dihexadec-9enoyl | cytosol | 4.1.1.65 | NHU_RS03245 | -
rxn09112_c0: Phosphatidylglycerol synthase (n-C16:1) | Glycerol-3-phosphate + CDP-1,2-dihexadec-9-enoylglycerol <=> CMP + Phosphatidylglycerophosphate dihexadec-9-enoyl | cytosol | 2.7.8.5 | NHU_RS16780 | -
rxn09105_c0: phosphatidylglycerol phosphate phosphatase (n-C16:1) | H2O + Phosphatidylglycerophosphate dihexadec-9-enoyl => Phosphate + H+ + Phosphatidylglycerol dihexadec-9-enoyl | cytosol | 3.1.3.27 | NHU_RS10005 | -
rxn08800_c0: Lysophospholipase L1 (2-acylglycerophosphotidate, n-C16:1) (periplasm) | H2O + 1-hexadec-9-enoyl-sn-glycerol 3-phosphate <=> 2 H+ + Glycerol-3-phosphate + hexadecenoate | cytosol | 3.1.1.5 | NHU_RS18455 or NHU_RS02715 | -
rxn08549_c0: glycerol-3-phosphate acyltransferase (C16:0) | 2 H+ + Glycerol-3-phosphate + Palmitoyl-ACP => ACP + 1-hexadecanoyl-sn-glycerol 3-phosphate | cytosol | 2.3.1.15 | NHU_RS06735 and NHU_RS13425 | -
rxn08086_c0: 1-hexadecanoyl-sn-glycerol 3-phosphate O-acyltransferase (n-C16:0) | H+ + Palmitoyl-ACP + 1-hexadecanoyl-sn-glycerol 3-phosphate => ACP + 1,2-dihexadecanoyl-sn-glycerol 3-phosphate | cytosol | 2.3.1.51 | NHU_RS11860 | -
rxn08309_c0: CDP-diacylglycerol synthetase (n-C16:0) | CTP + 1,2-dihexadecanoyl-sn-glycerol 3-phosphate <=> PPi + H+ + CDP-1,2-dihexadecanoylglycerol | cytosol | 2.7.7.41 | NHU_RS09785 | -
rxn09208_c0: Phosphatidylserine syntase (n-C16:0) | L-Serine + CDP-1,2-dihexadecanoylglycerol => CMP + 2 H+ + phosphatidylserine dihexadecanoyl | cytosol | 2.7.8.8 | NHU_RS03250 | -
rxn09200_c0: Phosphatidylserine decarboxylase (n-C16:0) | 2 H+ + phosphatidylserine dihexadecanoyl <=> CO2 + phosphatidylethanolamine dihexadecanoyl | cytosol | 4.1.1.65 | NHU_RS03245 | -
rxn08814_c0: Lysophospholipase L1 (2-acylglycerophosphoglycerol, n-C16:1) (periplasm) | H2O + 1-Acyl-sn-glycero-3-phosphoglycerol hexadec-9-enoyl <=> H+ + Glycerophosphoglycerol + hexadecenoate | cytosol | 3.1.1.5 | NHU_RS18455 or NHU_RS02715 | -
rxn08669_c0: Glycerophosphodiester phosphodiesterase (Glycerophosphoglycerol) | H2O + Glycerophosphoglycerol => H+ + Glycerol-3-phosphate + Glycerol | cytosol | 3.1.4.46 | NHU_RS18135 and NHU_RS18420 and NHU_RS06380 | -
rxn08845_c0: Lysophospholipase L2 (2-acylglycerophosphoglycerol, n-C12:0) | H2O + 2-Acyl-sn-glycero-3-phosphoglycerol dodecanoyl <=> H+ + ddca + Glycerophosphoglycerol | cytosol | 3.1.1.5 | NHU_RS18455 or NHU_RS02715 | -
rxn08803_c0: Lysophospholipase L1 (2-acylglycerophosphoethanolamine, n-C12:0) (periplasm) | H2O + 1-Acyl-sn-glycero-3-phosphoethanolamine dodecanoyl <=> H+ + Glycerophosphoethanolamine + ddca | cytosol | 3.1.1.5 | NHU_RS18455 or NHU_RS02715 | -
rxn08844_c0: Lysophospholipase L2 (2-acylglycerophosphoethanolamine, n-C18:1) | H2O + 2-Acyl-sn-glycero-3-phosphoethanolamine octadec-11-enoyl <=> H+ + Glycerophosphoethanolamine + octadecenoate | cytosol | 3.1.1.5 | NHU_RS18455 or NHU_RS02715 | -
rxn08839_c0: Lysophospholipase L2 (2-acylglycerophosphoethanolamine, n-C14:0) | H2O + 2-Acyl-sn-glycero-3-phosphoethanolamine tetradecanoyl <=> H+ + Glycerophosphoethanolamine + Myristic acid | cytosol | 3.1.1.5 | NHU_RS18455 or NHU_RS02715 | -
rxn08843_c0: Lysophospholipase L2 (2-acylglycerophosphoethanolamine, n-C18:0) | H2O + 2-Acyl-sn-glycero-3-phosphoethanolamine (n-C18:0) <=> H+ + Glycerophosphoethanolamine + ocdca | cytosol | 3.1.1.5 | NHU_RS18455 or NHU_RS02715 | -
rxn08804_c0: Lysophospholipase L1 (2-acylglycerophosphoethanolamine, n-C14:0) (periplasm) | H2O + 1-Acyl-sn-glycero-3-phosphoethanolamine tetradecanoyl <=> H+ + Glycerophosphoethanolamine + Myristic acid | cytosol | 3.1.1.5 | NHU_RS18455 or NHU_RS02715 | -
rxn01073_c0: sn-Glycero-3-phosphoethanolamine glycerophosphohydrolase | H2O + Glycerophosphoethanolamine => H+ + Glycerol-3-phosphate + Aminoethanol | cytosol | 3.1.4.2, 3.1.4.46 | NHU_RS18135 and NHU_RS18420 and NHU_RS06380 | -
rxn00539_c0: ethanolamine ammonia-lyase (acetaldehyde-forming) | Aminoethanol => NH3 + Acetaldehyde | cytosol | 4.3.1.7 | NHU_RS18675 or NHU_RS18670 | -
rxn08806_c0: Lysophospholipase L1 (2-acylglycerophosphoethanolamine, n-C16:0) (periplasm) | H2O + 1-Acyl-sn-glycero-3-phosphoethanolamine hexadecanoyl <=> H+ + Palmitate + Glycerophosphoethanolamine | cytosol | 3.1.1.5 | NHU_RS18455 or NHU_RS02715 | -
rxn08813_c0: Lysophospholipase L1 (2-acylglycerophosphoglycerol, n-C16:0) (periplasm) | H2O + 1-Acyl-sn-glycero-3-phosphoglycerol hexadecanoyl <=> H+ + Palmitate + Glycerophosphoglycerol | cytosol | 3.1.1.5 | NHU_RS18455 or NHU_RS02715 | -
rxn08848_c0: Lysophospholipase L2 (2-acylglycerophosphoglycerol, n-C16:0) | H2O + 2-Acyl-sn-glycero-3-phosphoglycerol hexadecanoyl <=> H+ + Palmitate + Glycerophosphoglycerol | cytosol | 3.1.1.5 | NHU_RS18455 or NHU_RS02715 | -
rxn08815_c0: Lysophospholipase L1 (2-acylglycerophosphoglycerol, n-C18:0) (periplasm) | H2O + 1-Acyl-sn-glycero-3-phosphoglycerol octadecanoyl <=> H+ + ocdca + Glycerophosphoglycerol | cytosol | 3.1.1.5 | NHU_RS18455 or NHU_RS02715 | -
rxn08850_c0: Lysophospholipase L2 (2-acylglycerophosphoglycerol, n-C18:0) | H2O + 2-Acyl-sn-glycero-3-phosphoglycerol octadecanoyl <=> H+ + ocdca + Glycerophosphoglycerol | cytosol | 3.1.1.5 | NHU_RS18455 or NHU_RS02715 | -
rxn08812_c0: Lysophospholipase L1 (2-acylglycerophosphoglycerol, n-C14:1) (periplasm) | H2O + 1-Acyl-sn-glycero-3-phosphoglycerol tetradec-7-enoyl <=> H+ + Glycerophosphoglycerol + tetradecenoate | cytosol | 3.1.1.5 | NHU_RS18455 or NHU_RS02715 | -
rxn08846_c0: Lysophospholipase L2 (2-acylglycerophosphoglycerol, n-C14:0) | H2O + 2-Acyl-sn-glycero-3-phosphoglycerol tetradecanoyl <=> H+ + Glycerophosphoglycerol + Myristic acid | cytosol | 3.1.1.5 | NHU_RS18455 or NHU_RS02715 | -
rxn08851_c0: Lysophospholipase L2 (2-acylglycerophosphoglycerol, n-C18:1) | H2O + 2-Acyl-sn-glycero-3-phosphoglycerol octadec-11-enoyl <=> H+ + Glycerophosphoglycerol + octadecenoate | cytosol | 3.1.1.5 | NHU_RS18455 or NHU_RS02715 | -
rxn08810_c0: Lysophospholipase L1 (2-acylglycerophosphoglycerol, n-C12:0) (periplasm) | H2O + 1-Acyl-sn-glycero-3-phosphoglycerol dodecanoyl <=> H+ + ddca + Glycerophosphoglycerol | cytosol | 3.1.1.5 | NHU_RS18455 or NHU_RS02715 | -
rxn08811_c0: Lysophospholipase L1 (2-acylglycerophosphoglycerol, n-C14:0) (periplasm) | H2O + 1-Acyl-sn-glycero-3-phosphoglycerol tetradecanoyl <=> H+ + Glycerophosphoglycerol + Myristic acid | cytosol | 3.1.1.5 | NHU_RS18455 or NHU_RS02715 | -
rxn08816_c0: Lysophospholipase L1 (2-acylglycerophosphoglycerol, n-C18:1) (periplasm) | H2O + 1-Acyl-sn-glycero-3-phosphoglycerol octadec-11-enoyl <=> H+ + Glycerophosphoglycerol + octadecenoate | cytosol | 3.1.1.5 | NHU_RS18455 or NHU_RS02715 | -
rxn08849_c0: Lysophospholipase L2 (2-acylglycerophosphoglycerol, n-C16:1) | H2O + 2-Acyl-sn-glycero-3-phosphoglycerol hexadec-9-enoyl <=> H+ + Glycerophosphoglycerol + hexadecenoate | cytosol | 3.1.1.5 | NHU_RS18455 or NHU_RS02715 | -
rxn08842_c0: Lysophospholipase L2 (2-acylglycerophosphoethanolamine, n-C16:1) | H2O + 2-Acyl-sn-glycero-3-phosphoethanolamine hexadec-9-enoyl <=> H+ + Glycerophosphoethanolamine + hexadecenoate | cytosol | 3.1.1.5 | NHU_RS18455 or NHU_RS02715 | -
rxn08805_c0: Lysophospholipase L1 (2-acylglycerophosphoethanolamine, n-C14:1) (periplasm) | H2O + 1-Acyl-sn-glycero-3-phosphoethanolamine tetradec-7-enoyl <=> H+ + Glycerophosphoethanolamine + tetradecenoate | cytosol | 3.1.1.5 | NHU_RS18455 or NHU_RS02715 | -
rxn08085_c0: 1-tetradec-7-enoyl-sn-glycerol 3-phosphate O-acyltransferase (n-C14:1) | H+ + Tetradecenoyl-ACP + 1-tetradec-7-enoyl-sn-glycerol 3-phosphate => ACP + 1,2-ditetradec-7-enoyl-sn-glycerol 3-phosphate | cytosol | 2.3.1.51 | NHU_RS11860 | -
rxn08308_c0: CDP-diacylglycerol synthetase (n-C14:1) | CTP + 1,2-ditetradec-7-enoyl-sn-glycerol 3-phosphate <=> PPi + H+ + CDP-1,2-ditetradec-7-enoylglycerol | cytosol | 2.7.7.41 | NHU_RS09785 | -
rxn09207_c0: Phosphatidylserine syntase (n-C14:1) | L-Serine + CDP-1,2-ditetradec-7-enoylglycerol => CMP + 2 H+ + phosphatidylserine ditetradec-7-enoyl | cytosol | 2.7.8.8 | NHU_RS03250 | -
rxn09199_c0: Phosphatidylserine decarboxylase (n-C14:1) | 2 H+ + phosphatidylserine ditetradec-7-enoyl <=> CO2 + phosphatidylethanolamine ditetradec-7-enoyl | cytosol | 4.1.1.65 | NHU_RS03245 | -
rxn08088_c0: 1-octadecanoyl-sn-glycerol 3-phosphate O-acyltransferase (n-C18:0) | 2 H+ + Octadecanoyl-ACP + 1-octadecanoyl-sn-glycerol 3-phosphate => ACP + 1,2-dioctadecanoyl-sn-glycerol 3-phosphate | cytosol | 2.3.1.51 | NHU_RS11860 | -
rxn08311_c0: CDP-diacylglycerol synthetase (n-C18:0) | CTP + 1,2-dioctadecanoyl-sn-glycerol 3-phosphate <=> PPi + H+ + CDP-1,2-dioctadecanoylglycerol | cytosol | 2.7.7.41 | NHU_RS09785 | -
rxn09210_c0: Phosphatidylserine syntase (n-C18:0) | L-Serine + CDP-1,2-dioctadecanoylglycerol => CMP + 2 H+ + phosphatidylserine dioctadecanoyl | cytosol | 2.7.8.8 | NHU_RS03250 | -
rxn09202_c0: Phosphatidylserine decarboxylase (n-C18:0) | 2 H+ + phosphatidylserine dioctadecanoyl <=> CO2 + phosphatidylethanolamine dioctadecanoyl | cytosol | 4.1.1.65 | NHU_RS03245 | -
rxn00758_c0: sn-Glycero-3-phosphocholine glycerophosphohydrolase | H2O + Glycerophosphocholine => H+ + Glycerol-3-phosphate + Choline | cytosol | 3.1.4.2, 3.1.4.46 | NHU_RS18135 and NHU_RS18420 and NHU_RS06380 | -
rxn08847_c0: Lysophospholipase L2 (2-acylglycerophosphoglycerol, n-C14:1) | H2O + 2-Acyl-sn-glycero-3-phosphoglycerol tetradec-7-enoyl => H+ + Glycerophosphoglycerol + tetradecenoate | cytosol | 3.1.1.5 | NHU_RS18455 or NHU_RS02715 | -
rxn08840_c0: Lysophospholipase L2 (2-acylglycerophosphoethanolamine, n-C14:1) | H2O + 2-Acyl-sn-glycero-3-phosphoethanolamine tetradec-7-enoyl => H+ + Glycerophosphoethanolamine + tetradecenoate | cytosol | 3.1.1.5 | NHU_RS18455 or NHU_RS02715 | -
rxn08808_c0: Lysophospholipase L1 (2-acylglycerophosphoethanolamine, n-C18:0) (periplasm) | H2O + H+ + L-2-Lysophosphatidylethanolamine => Glycerophosphoethanolamine + ocdca | cytosol | 3.1.1.5 | NHU_RS18455 or NHU_RS02715 | -
rxn08819_c0: Lysophospholipase L2 (2-acylglycerophosphotidate, n-C14:1) | H2O + 2-tetradec-7-enoyl-sn-glycerol 3-phosphate => 2 H+ + Glycerol-3-phosphate + tetradecenoate | cytosol | 3.1.1.5 | NHU_RS18455 or NHU_RS02715 | -